Pathway: Folate biosynthesis - Cutibacterium acnes HL096PA1
KEGG pathway pach00790
Organism: Cutibacterium acnes HL096PA1 (Prokaryotes > Bacteria > Actinomycetota > Cutibacterium)
Genes are placed on KEGG's reference pathway by orthology. The organism may not use every step.
Class: Metabolism > Metabolism of cofactors and vitamins

[Tetrahydrofolate biosynthesis, GTP => THF (module M00126, partly present)]
Step 1: GTP => Formamidopyrimidine nucleoside triphosphate. GTP + H2O <=> Formamidopyrimidine nucleoside triphosphate (R00428, EC 3.5.4.16). Catalysed by GTP cyclohydrolase IA: PAGK_0291.
Step 2: Formamidopyrimidine nucleoside triphosphate => 2,5-Diaminopyrimidine nucleoside triphosphate. Formamidopyrimidine nucleoside triphosphate + H2O <=> 2,5-Diaminopyrimidine nucleoside triphosphate + Formate (R05046, EC 3.5.4.16). Catalysed by GTP cyclohydrolase IA: PAGK_0291.
Step 3: 2,5-Diaminopyrimidine nucleoside triphosphate <=> 2,5-Diamino-6-(5'-triphosphoryl-3',4'-trihydroxy-2'-oxopentyl)-amino-4-oxopyrimidine (R05048, EC 3.5.4.16). Catalysed by GTP cyclohydrolase IA: PAGK_0291.
Step 4: 2,5-Diamino-6-(5'-triphosphoryl-3',4'-trihydroxy-2'-oxopentyl)-amino-4-oxopyrimidine => 7,8-Dihydroneopterin 3'-triphosphate. 7,8-Dihydroneopterin 3'-triphosphate + H2O <=> 2,5-Diamino-6-(5'-triphosphoryl-3',4'-trihydroxy-2'-oxopentyl)-amino-4-oxopyrimidine (R04639, EC 3.5.4.16). Catalysed by GTP cyclohydrolase IA: PAGK_0291.
Step 5: 7,8-Dihydroneopterin 3'-triphosphate => Dihydroneopterin phosphate. Reaction R04638. No gene is listed for this step.
Step 6: Dihydroneopterin phosphate => 7,8-Dihydroneopterin. Reaction R04621. No gene is listed for this step.
Step 7: 7,8-Dihydroneopterin => 6-(Hydroxymethyl)-7,8-dihydropterin. 7,8-Dihydroneopterin <=> Glycolaldehyde + 6-(Hydroxymethyl)-7,8-dihydropterin (R03504, EC 4.1.2.25). Catalysed by 7,8-dihydroneopterin aldolase/epimerase/oxygenase: PAGK_0299.
Step 8: 6-(Hydroxymethyl)-7,8-dihydropterin => 6-Hydroxymethyl-7,8-dihydropterin diphosphate. ATP + 6-(Hydroxymethyl)-7,8-dihydropterin <=> AMP + 6-Hydroxymethyl-7,8-dihydropterin diphosphate (R03503, EC 2.7.6.3). Catalysed by 2-amino-4-hydroxy-6-hydroxymethyldihydropteridine diphosphokinase: PAGK_0300.
Step 9: From the product of step 7: 6-(Hydroxymethyl)-7,8-dihydropterin => Dihydropteroate. 6-(Hydroxymethyl)-7,8-dihydropterin + 4-Aminobenzoate <=> Dihydropteroate + H2O (R03066, EC 2.5.1.15). Catalysed by dihydropteroate synthase: PAGK_0298.
Step 10: From the product of step 8: 6-Hydroxymethyl-7,8-dihydropterin diphosphate => Dihydropteroate. 6-Hydroxymethyl-7,8-dihydropterin diphosphate + 4-Aminobenzoate <=> Diphosphate + Dihydropteroate (R03067, EC 2.5.1.15). Catalysed by dihydropteroate synthase: PAGK_0298.
Step 11: Dihydropteroate => Dihydrofolate. ATP + Dihydropteroate + L-Glutamate <=> ADP + Orthophosphate + Dihydrofolate (R02237, EC 6.3.2.12, 6.3.2.17). Catalysed by dihydrofolate synthase / folylpolyglutamate synthase: PAGK_1313.
Step 12: Dihydrofolate <=> Tetrahydrofolate. Tetrahydrofolate + NAD+ <=> Dihydrofolate + NADH + H+ (R00936, EC 1.5.1.3). Catalysed by dihydrofolate reductase: PAGK_1600. Alternatively: Tetrahydrofolate + NADP+ <=> Dihydrofolate + NADPH + H+ (R00939, EC 1.5.1.3). Catalysed by dihydrofolate reductase: PAGK_1600.

[Molybdenum cofactor biosynthesis, GTP => molybdenum cofactor (module M00880, partly present)]
Step 1: GTP => (8S)-3',8-Cyclo-7,8-dihydroguanosine 5'-triphosphate. GTP + S-Adenosyl-L-methionine + Reduced acceptor <=> (8S)-3',8-Cyclo-7,8-dihydroguanosine 5'-triphosphate + 5'-Deoxyadenosine + L-Methionine + Acceptor (R09394, EC 4.1.99.22). Catalysed by GTP 3',8-cyclase: PAGK_0520.
Step 2: (8S)-3',8-Cyclo-7,8-dihydroguanosine 5'-triphosphate => Precursor Z. (8S)-3',8-Cyclo-7,8-dihydroguanosine 5'-triphosphate + H2O <=> Precursor Z + Diphosphate (R11372, EC 4.6.1.17). Catalysed by cyclic pyranopterin monophosphate synthase: PAGK_0516.
Step 3: Precursor Z => Molybdopterin. Precursor Z + 2 Thiocarboxy-[sulfur-carrier protein] <=> Molybdopterin + 2 Sulfur-carrier protein (R09395, EC 2.8.1.12). Catalysed by molybdopterin synthase catalytic subunit: PAGK_0518.
Step 4: Molybdopterin => Adenylated molybdopterin. Reaction R09726. No gene is listed for this step.
Step 5: Adenylated molybdopterin => Molybdoenzyme molybdenum cofactor. Adenylated molybdopterin + Molybdate <=> Molybdoenzyme molybdenum cofactor + AMP + H2O (R09735, EC 2.10.1.1). Catalysed by molybdopterin molybdotransferase: PAGK_0512, PAGK_0517.

[Further reactions]
* GTP => 2,5-Diamino-6-(5-phospho-D-ribosylamino)pyrimidin-4(3H)-one. GTP + 4 H2O <=> Formate + 2,5-Diamino-6-(5-phospho-D-ribosylamino)pyrimidin-4(3H)-one + 2 Orthophosphate (R00425, EC 3.5.4.25). Catalysed by 3,4-dihydroxy 2-butanone 4-phosphate synthase / GTP cyclohydrolase II: PAGK_1679.
* 7,8-Dihydroneopterin => 7,8-Dihydroxanthopterin. 7,8-Dihydroneopterin + Oxygen <=> 7,8-Dihydroxanthopterin + Formate + Glycolaldehyde (R11037, EC 1.13.11.81). Catalysed by 7,8-dihydroneopterin aldolase/epimerase/oxygenase: PAGK_0299.
* 7,8-Dihydroneopterin <=> 7,8-Dihydromonapterin (R11073, EC 5.1.99.8). Catalysed by 7,8-dihydroneopterin aldolase/epimerase/oxygenase: PAGK_0299.
* Dihydrofolate <=> Folate. Dihydrofolate + NAD+ <=> Folate + NADH + H+ (R02235, EC 1.5.1.3). Catalysed by dihydrofolate reductase: PAGK_1600.
* Folate => Tetrahydrofolate. Tetrahydrofolate + 2 NAD+ <=> Folate + 2 NADH + 2 H+ (R00937, EC 1.5.1.3). Catalysed by dihydrofolate reductase: PAGK_1600.
* Tetrahydrofolate <=> THF-L-glutamate. ATP + Tetrahydrofolate + L-Glutamate <=> ADP + Orthophosphate + THF-L-glutamate (R00942, EC 6.3.2.17). Catalysed by dihydrofolate synthase / folylpolyglutamate synthase: PAGK_1313.
* Folate => Tetrahydrofolate. Tetrahydrofolate + 2 NADP+ <=> Folate + 2 NADPH + 2 H+ (R00940, EC 1.5.1.3). Catalysed by dihydrofolate reductase: PAGK_1600.
* Dihydrofolate <=> Folate. Dihydrofolate + NADP+ <=> Folate + NADPH + H+ (R02236, EC 1.5.1.3). Catalysed by dihydrofolate reductase: PAGK_1600.
* 7,8-Dihydrobiopterin => Tetrahydrobiopterin. Tetrahydrobiopterin + NADP+ <=> 7,8-Dihydrobiopterin + NADPH + H+ (R11765, EC 1.5.1.3). Catalysed by dihydrofolate reductase: PAGK_1600.
* Chorismate => 4-Amino-4-deoxychorismate. Chorismate + L-Glutamine <=> 4-Amino-4-deoxychorismate + L-Glutamate (R01716, EC 2.6.1.85). Catalysed by para-aminobenzoate synthetase: PAGK_1890.
* 4-Amino-4-deoxychorismate => 4-Aminobenzoate. 4-Amino-4-deoxychorismate <=> 4-Aminobenzoate + Pyruvate (R05553, EC 4.1.3.38). Catalysed by 4-amino-4-deoxychorismate lyase: PAGK_2165.
* THF-polyglutamate <=> THF-polyglutamate. ATP + THF-polyglutamate(n) + L-Glutamate <=> ADP + Orthophosphate + THF-polyglutamate(n+1) (R04241, EC 6.3.2.17). Catalysed by dihydrofolate synthase / folylpolyglutamate synthase: PAGK_1313.
